# Biosynthesis of secondary metabolites - Neisseria cinerea (part 2 of 2)
KEGG pathway ncz01110
Organism: Neisseria cinerea (Prokaryotes > Bacteria > Betaproteobacteria > Neisseria)
The steps and any description are KEGG's general ones. This genome's genes are matched to them by orthology.

Further reactions:
  cis-Aconitate <=> Isocitrate. Isocitrate <=> cis-Aconitate + H2O (R01900, EC 4.2.1.3). Catalysed by aconitate hydratase 2 / 2-methylisocitrate dehydratase: acnB.
  Prephenate <=> L-Arogenate. Oxaloacetate + L-Arogenate <=> L-Aspartate + Prephenate (R01731, EC 2.6.1.57). Catalysed by aromatic-amino-acid transaminase: tyrB.
  L-Arogenate <=> L-Phenylalanine. L-Arogenate <=> L-Phenylalanine + H2O + CO2 (R00691, EC 4.2.1.51). Catalysed by chorismate mutase / prephenate dehydratase: pheA.
  L-Glutamate + L-Cysteine => gamma-L-Glutamyl-L-cysteine. ATP + L-Glutamate + L-Cysteine <=> ADP + Orthophosphate + gamma-L-Glutamyl-L-cysteine (R00894, EC 6.3.2.2). Catalysed by glutamate---cysteine ligase: NCTC10294_00671.
  trans,trans-Farnesyl diphosphate <=> di-trans,poly-cis-Undecaprenyl diphosphate. trans,trans-Farnesyl diphosphate + 8 Isopentenyl diphosphate <=> di-trans,poly-cis-Undecaprenyl diphosphate + 8 Diphosphate (R06447, EC 2.5.1.31). Catalysed by undecaprenyl diphosphate synthase: uppS (NCTC10294_01703).
  trans,trans-Farnesyl diphosphate <=> all-trans-Octaprenyl diphosphate. trans,trans-Farnesyl diphosphate + 5 Isopentenyl diphosphate <=> all-trans-Octaprenyl diphosphate + 5 Diphosphate (R09248, EC 2.5.1.90). Catalysed by octaprenyl-diphosphate synthase: ispB (NCTC10294_00039).
  Acyl-carrier protein + Malonyl-CoA <=> Malonyl-[acyl-carrier protein]. Malonyl-CoA + Acyl-carrier protein <=> CoA + Malonyl-[acyl-carrier protein] (R01626, EC 2.3.1.39). Catalysed by [acyl-carrier-protein] S-malonyltransferase: fabD (NCTC10294_01789).
  Acetyl-CoA <=> Malonyl-CoA. ATP + Acetyl-CoA + HCO3- <=> ADP + Orthophosphate + Malonyl-CoA (R00742, EC 6.4.1.2). Catalysed by acetyl-CoA carboxylase, biotin carboxylase subunit: accC (NCTC10294_01321); acetyl-CoA carboxylase carboxyl transferase subunit alpha: accA (NCTC10294_00754); acetyl-CoA carboxylase carboxyl transferase subunit beta: accD (NCTC10294_00312); acetyl-CoA carboxylase biotin carboxyl carrier protein: accB (NCTC10294_01319).
  Malonyl-CoA <=> Dodecanoyl-[acyl-carrier protein]. Malonyl-CoA + Acetyl-CoA <=> Dodecanoyl-[acyl-carrier protein] (R11671). Catalysed by 3-oxoacyl-[acyl-carrier protein] reductase: fabG-1 (NCTC10294_01165), fabG (NCTC10294_01786); enoyl-[acyl-carrier protein] reductase I: fabI (NCTC10294_00049); [acyl-carrier-protein] S-malonyltransferase: fabD.
  L-Aspartate <=> Oxaloacetate. L-Aspartate + 2-Oxoglutarate <=> Oxaloacetate + L-Glutamate (R00355, EC 2.6.1.1). Catalysed by aspartate aminotransferase: aspC.
  Pyruvate <=> Phosphoenolpyruvate. ATP + Pyruvate + H2O <=> AMP + Phosphoenolpyruvate + Orthophosphate (R00199, EC 2.7.9.2). Catalysed by pyruvate, water dikinase: ppsA (NCTC10294_00270).
  Pyruvate <=> Acetyl-CoA. Pyruvate + CoA + NAD+ <=> Acetyl-CoA + CO2 + NADH + H+ (R00209, EC 1.2.1.104). Catalysed by pyruvate dehydrogenase E1 component: aceE (NCTC10294_00611); dihydrolipoyl dehydrogenase: lpdA, lpd, pdhD; pyruvate dehydrogenase E2 component (dihydrolipoyllysine-residue acetyltransferase): aceF (NCTC10294_00610).
  L-Tyrosine <=> 3-(4-Hydroxyphenyl)pyruvate. L-Tyrosine + 2-Oxoglutarate <=> 3-(4-Hydroxyphenyl)pyruvate + L-Glutamate (R00734, EC 2.6.1.1, 2.6.1.57). Catalysed by aspartate aminotransferase: aspC; aromatic-amino-acid transaminase: tyrB.
  Dimethylallyl diphosphate <=> tRNA containing 6-isopentenyladenosine. Dimethylallyl diphosphate + tRNA adenine <=> Diphosphate + tRNA containing 6-isopentenyladenosine (R01122, EC 2.5.1.75). Catalysed by tRNA dimethylallyltransferase: miaA (NCTC10294_00881).
  Dimethylallyl diphosphate <=> 1-Hydroxy-2-methyl-2-butenyl 4-diphosphate. Dimethylallyl diphosphate + 2 Oxidized ferredoxin + H2O <=> 1-Hydroxy-2-methyl-2-butenyl 4-diphosphate + 2 Reduced ferredoxin + 2 H+ (R08210, EC 1.17.7.4). Catalysed by 4-hydroxy-3-methylbut-2-en-1-yl diphosphate reductase: ispH.
  Menaquinone <=> Menaquinol. Menaquinone + H+ + NADH <=> Menaquinol + NAD+ (R02964, EC 1.6.5.2). Catalysed by NAD(P)H dehydrogenase (quinone): wrbA (NCTC10294_00173).
  Phylloquinol <=> Phylloquinone. Phylloquinone + NADH + H+ <=> Phylloquinol + NAD+ (R03816, EC 1.6.5.2). Catalysed by NAD(P)H dehydrogenase (quinone): wrbA.
  L-Valine <=> 3-Methyl-2-oxobutanoic acid. L-Valine + Pyruvate <=> 3-Methyl-2-oxobutanoic acid + L-Alanine (R01215, EC 2.6.1.66). Catalysed by valine--pyruvate aminotransferase: avtA (NCTC10294_00133); alanine-synthesizing transaminase: NCTC10294_00960.
  2-Oxoglutarate <=> Succinyl-CoA. 2-Oxoglutarate + CoA + NAD+ <=> Succinyl-CoA + CO2 + NADH + H+ (R08549, EC 1.2.1.105). Catalysed by 2-oxoglutarate dehydrogenase E1 component: sucA (NCTC10294_00860); dihydrolipoyl dehydrogenase: lpdA, lpd, pdhD; 2-oxoglutarate dehydrogenase E2 component (dihydrolipoamide succinyltransferase): sucB (NCTC10294_00859).
  Uroporphyrinogen I <=> Coproporphyrinogen I. Uroporphyrinogen I <=> Coproporphyrinogen I + 4 CO2 (R04972, EC 4.1.1.37). Catalysed by uroporphyrinogen decarboxylase: hemE.
  Heme <=> Biliverdin-IX-delta. Heme + 3 Reduced acceptor + 3 Oxygen <=> Biliverdin-IX-delta + CO + Fe2+ + 3 Acceptor + 3 H2O (R11816, EC 1.14.99.58). Catalysed by heme oxygenase (biliverdin-IX-beta and delta-forming): NCTC10294_01133.
  3-Phospho-D-glycerate <=> 3-Phospho-D-glyceroyl phosphate. ATP + 3-Phospho-D-glycerate <=> ADP + 3-Phospho-D-glyceroyl phosphate (R01512, EC 2.7.2.3). Catalysed by phosphoglycerate kinase: pgk (NCTC10294_01571).
  L-Serine <=> Pyruvate. L-Serine <=> Pyruvate + Ammonia (R00220, EC 4.3.1.17, 4.3.1.19). Catalysed by L-serine dehydratase: sdaA (NCTC10294_01297); threonine dehydratase: ilvA (NCTC10294_00912).
  L-Serine <=> O-Phospho-L-serine. O-Phospho-L-serine + H2O <=> L-Serine + Orthophosphate (R00582, EC 3.1.3.3). Catalysed by phosphoserine phosphatase: serB (NCTC10294_01222).
  O-Phospho-L-serine <=> 3-Phosphonooxypyruvate. O-Phospho-L-serine + 2-Oxoglutarate <=> 3-Phosphonooxypyruvate + L-Glutamate (R04173, EC 2.6.1.52). Catalysed by phosphoserine aminotransferase: serC (NCTC10294_01103).
  2-(2'-Methylthio)ethylmalic acid <=> 3-(2'-Methylthio)ethylmalic acid (R08620, EC 4.2.1.170). Catalysed by 3-isopropylmalate/(R)-2-methylmalate dehydratase large subunit: leuC.
  2-Oxo-5-methylthiopentanoic acid <=> Homomethionine. 2-Oxo-5-methylthiopentanoic acid + L-Amino acid <=> Homomethionine + 2-Oxo acid (R08622, EC 2.6.1.-). Catalysed by branched-chain amino acid aminotransferase: ilvE.
  L-Homocysteine <=> L-Methionine. 5-Methyltetrahydropteroyltri-L-glutamate + L-Homocysteine <=> Tetrahydropteroyltri-L-glutamate + L-Methionine (R04405, EC 2.1.1.14). Catalysed by 5-methyltetrahydropteroyltriglutamate--homocysteine methyltransferase: metE (NCTC10294_00869).
  2-Phospho-D-glycerate <=> Phosphoenolpyruvate. 2-Phospho-D-glycerate <=> Phosphoenolpyruvate + H2O (R00658, EC 4.2.1.11). Catalysed by enolase 1/2/3: eno (NCTC10294_00801).
  2-Phospho-D-glycerate <=> 3-Phospho-D-glycerate (R01518, EC 5.4.2.11). Catalysed by 2,3-bisphosphoglycerate-dependent phosphoglycerate mutase: gpmA (NCTC10294_01080).
  Ammonia <=> L-Glutamine. L-Glutamine + H2O <=> L-Glutamate + Ammonia (R00256, EC 6.3.5.5). Catalysed by carbamoyl-phosphate synthase large subunit: carB; carbamoyl-phosphate synthase small subunit: carA.
  L-Proline <=> (S)-1-Pyrroline-5-carboxylate. L-Proline + NAD+ <=> (S)-1-Pyrroline-5-carboxylate + NADH + H+ (R01248, EC 1.5.1.2). Catalysed by pyrroline-5-carboxylate reductase: proC (NCTC10294_01605).
  L-Proline <=> (S)-1-Pyrroline-5-carboxylate. L-Proline + NADP+ <=> (S)-1-Pyrroline-5-carboxylate + NADPH + H+ (R01251, EC 1.5.1.2). Catalysed by pyrroline-5-carboxylate reductase: proC.
  L-Proline <=> (S)-1-Pyrroline-5-carboxylate. L-Proline + Quinone <=> (S)-1-Pyrroline-5-carboxylate + Hydroquinone (R01253, EC 1.5.5.2). Catalysed by RHH-type transcriptional regulator, proline utilization regulon repressor / proline dehydrogenase / delta 1-pyrroline-5-carboxylate dehydrogenase: putA (NCTC10294_01287).
  CDP-diacylglycerol <=> Phosphatidylserine. CDP-diacylglycerol + L-Serine <=> CMP + Phosphatidylserine (R01800, EC 2.7.8.8). Catalysed by CDP-diacylglycerol---serine O-phosphatidyltransferase: NCTC10294_00829.
  Phosphatidylserine <=> Phosphatidylethanolamine. Phosphatidylserine <=> Phosphatidylethanolamine + CO2 (R02055, EC 4.1.1.65). Catalysed by phosphatidylserine decarboxylase: NCTC10294_00851.
  Phosphatidate <=> CDP-diacylglycerol. CTP + Phosphatidate <=> Diphosphate + CDP-diacylglycerol (R01799, EC 2.7.7.41). Catalysed by phosphatidate cytidylyltransferase: cdsA (NCTC10294_01702).
  Phosphatidate <=> 1-Acyl-sn-glycerol 3-phosphate. Phosphatidate + CoA <=> 1-Acyl-sn-glycerol 3-phosphate + Acyl-CoA (R02241, EC 2.3.1.51). Catalysed by 1-acyl-sn-glycerol-3-phosphate acyltransferase: plsC_1 (NCTC10294_00807), plsC_2 (NCTC10294_01355).
  1,2-Diacyl-sn-glycerol <=> Phosphatidate. ATP + 1,2-Diacyl-sn-glycerol <=> ADP + Phosphatidate (R02240, EC 2.7.1.107). Catalysed by diacylglycerol kinase (ATP): dgkA (NCTC10294_01023).
  Phosphatidylcholine <=> (9Z,12Z,15Z)-Octadecatrienoic acid. Phosphatidylcholine + H2O <=> 1-Acyl-sn-glycero-3-phosphocholine + (9Z,12Z,15Z)-Octadecatrienoic acid (R07859, EC 3.1.1.4). Catalysed by phospholipase A1/A2: NCTC10294_01237.
  Phosphatidylcholine <=> (9Z,12Z,15Z)-Octadecatrienoic acid. Phosphatidylcholine + H2O <=> 2-Acyl-sn-glycero-3-phosphocholine + (9Z,12Z,15Z)-Octadecatrienoic acid (R07860, EC 3.1.1.32). Catalysed by phospholipase A1/A2: NCTC10294_01237.
  ADP <=> ATP. ATP + NDP <=> ADP + Nucleoside triphosphate (R00331, EC 2.7.4.6). Catalysed by nucleoside-diphosphate kinase: ndk (NCTC10294_00820).
  S-Adenosylmethioninamine + Putrescine <=> Spermidine. S-Adenosylmethioninamine + Putrescine <=> 5'-Methylthioadenosine + Spermidine (R01920, EC 2.5.1.16). Catalysed by spermidine synthase: speE (NCTC10294_00927).
  sn-Glycerol 3-phosphate <=> Glycerone phosphate. sn-Glycerol 3-phosphate + NAD+ <=> Glycerone phosphate + NADH + H+ (R00842, EC 1.1.1.94). Catalysed by glycerol-3-phosphate dehydrogenase (NAD(P)+): gpsA (NCTC10294_01382).
  sn-Glycerol 3-phosphate <=> Glycerone phosphate. sn-Glycerol 3-phosphate + NADP+ <=> Glycerone phosphate + NADPH + H+ (R00844, EC 1.1.1.94). Catalysed by glycerol-3-phosphate dehydrogenase (NAD(P)+): gpsA.
  sn-Glycerol 3-phosphate <=> 1-Acyl-sn-glycerol 3-phosphate. Acyl phosphate + sn-Glycerol 3-phosphate <=> 1-Acyl-sn-glycerol 3-phosphate + Orthophosphate (R12241, EC 2.3.1.275). Catalysed by acyl phosphate:glycerol-3-phosphate acyltransferase: plsY (NCTC10294_00780).
  D-Ribulose 5-phosphate <=> D-Xylulose 5-phosphate (R01529, EC 5.1.3.1). Catalysed by ribulose-phosphate 3-epimerase: rpe (NCTC10294_00699).
  2-Polyprenyl-6-methoxy-1,4-benzoquinone <=> 2-Polyprenyl-3-methyl-6-methoxy-1,4-benzoquinone. 2-Polyprenyl-6-methoxy-1,4-benzoquinone + S-Adenosyl-L-methionine <=> 2-Polyprenyl-3-methyl-6-methoxy-1,4-benzoquinone + S-Adenosyl-L-homocysteine (R08774). Catalysed by demethylmenaquinone methyltransferase / 2-methoxy-6-polyprenyl-1,4-benzoquinol methylase: ubiE.
  D-Fructose 1,6-bisphosphate <=> Glycerone phosphate + D-Glyceraldehyde 3-phosphate (R01068, EC 4.1.2.13). Catalysed by fructose-bisphosphate aldolase, class II: fda (NCTC10294_00011).
  D-Glyceraldehyde 3-phosphate <=> Glycerone phosphate (R01015, EC 5.3.1.1). Catalysed by triosephosphate isomerase (TIM): tpiA (NCTC10294_00025).
  D-Glyceraldehyde 3-phosphate <=> 3-Phospho-D-glyceroyl phosphate. D-Glyceraldehyde 3-phosphate + Orthophosphate + NAD+ <=> 3-Phospho-D-glyceroyl phosphate + NADH + H+ (R01061, EC 1.2.1.12). Catalysed by glyceraldehyde 3-phosphate dehydrogenase (phosphorylating): gap (NCTC10294_01722).
  D-Glyceraldehyde 3-phosphate + D-Fructose 6-phosphate <=> D-Erythrose 4-phosphate + D-Xylulose 5-phosphate. D-Fructose 6-phosphate + D-Glyceraldehyde 3-phosphate <=> D-Erythrose 4-phosphate + D-Xylulose 5-phosphate (R01067, EC 2.2.1.1). Catalysed by transketolase: tktA (NCTC10294_00477).
  D-Glyceraldehyde 3-phosphate + Sedoheptulose 7-phosphate <=> D-Xylulose 5-phosphate + D-Ribose 5-phosphate. Sedoheptulose 7-phosphate + D-Glyceraldehyde 3-phosphate <=> D-Ribose 5-phosphate + D-Xylulose 5-phosphate (R01641, EC 2.2.1.1). Catalysed by transketolase: tktA.
  D-Ribose 5-phosphate <=> 5-Phospho-alpha-D-ribose 1-diphosphate. ATP + D-Ribose 5-phosphate <=> AMP + 5-Phospho-alpha-D-ribose 1-diphosphate (R01049, EC 2.7.6.1). Catalysed by ribose-phosphate pyrophosphokinase: prs (NCTC10294_00916).
  D-Ribose 5-phosphate <=> D-Ribulose 5-phosphate (R01056, EC 5.3.1.6). Catalysed by ribose 5-phosphate isomerase A: rpiA (NCTC10294_00988).
  D-Glyceraldehyde 3-phosphate + Sedoheptulose 7-phosphate <=> D-Erythrose 4-phosphate + D-Fructose 6-phosphate. Sedoheptulose 7-phosphate + D-Glyceraldehyde 3-phosphate <=> D-Erythrose 4-phosphate + D-Fructose 6-phosphate (R08575, EC 2.2.1.2). Catalysed by transaldolase: tal (NCTC10294_00065).
  D-Fructose 6-phosphate <=> D-Fructose 1,6-bisphosphate. D-Fructose 1,6-bisphosphate + H2O <=> D-Fructose 6-phosphate + Orthophosphate (R00762, EC 3.1.3.11). Catalysed by fructose-1,6-bisphosphatase I: fbp_1 (NCTC10294_00784).
  2-Oxoadipate <=> Glutaryl-CoA. 2-Oxoadipate + CoA + NAD+ <=> Glutaryl-CoA + CO2 + NADH + H+ (R01933, EC 1.2.1.-). Catalysed by dihydrolipoyl dehydrogenase: lpdA, lpd, pdhD; 2-oxoglutarate dehydrogenase E2 component (dihydrolipoamide succinyltransferase): sucB.
  Indole <=> L-Tryptophan. L-Serine + Indole <=> L-Tryptophan + H2O (R00674, EC 4.2.1.20). Catalysed by tryptophan synthase alpha chain: trpA; tryptophan synthase beta chain: trpB.
  Prephenate <=> 3-(4-Hydroxyphenyl)pyruvate. Prephenate + NAD+ <=> 3-(4-Hydroxyphenyl)pyruvate + CO2 + NADH + H+ (R01728, EC 1.3.1.12). Catalysed by prephenate dehydrogenase: tyrC (NCTC10294_01255).
  Isocitrate <=> Oxalosuccinate. Isocitrate + NADP+ <=> Oxalosuccinate + NADPH + H+ (R01899, EC 1.1.1.42). Catalysed by isocitrate dehydrogenase: icd (NCTC10294_00892).
  Oxalosuccinate <=> 2-Oxoglutarate. Oxalosuccinate <=> 2-Oxoglutarate + CO2 (R00268, EC 1.1.1.42). Catalysed by isocitrate dehydrogenase: icd.
  (S)-Malate <=> Oxaloacetate. (S)-Malate + Quinone <=> Oxaloacetate + Hydroquinone (R00361, EC 1.1.5.4). Catalysed by malate dehydrogenase (quinone): mqo (NCTC10294_01421).
  (S)-Malate <=> Fumarate. (S)-Malate <=> Fumarate + H2O (R01082, EC 4.2.1.2). Catalysed by fumarate hydratase, class I: fumA (NCTC10294_01090); fumarate hydratase, class II: fumC (NCTC10294_00476).
  D-Glucose 1-phosphate <=> alpha-D-Glucose 6-phosphate (R00959, EC 5.4.2.2). Catalysed by phosphomannomutase / phosphoglucomutase: algC.
  alpha-D-Glucose 6-phosphate <=> beta-D-Glucose 6-phosphate (R02739, EC 5.3.1.9). Catalysed by glucose-6-phosphate isomerase: pgi2 (NCTC10294_00047).
  beta-D-Glucose 6-phosphate <=> D-Glucono-1,5-lactone 6-phosphate. beta-D-Glucose 6-phosphate + NADP+ <=> D-Glucono-1,5-lactone 6-phosphate + NADPH + H+ (R02736, EC 1.1.1.363, 1.1.1.49). Catalysed by glucose-6-phosphate 1-dehydrogenase: zwf (NCTC10294_00841).
  D-Glucono-1,5-lactone 6-phosphate <=> 6-Phospho-D-gluconate. D-Glucono-1,5-lactone 6-phosphate + H2O <=> 6-Phospho-D-gluconate (R02035, EC 3.1.1.31). Catalysed by 6-phosphogluconolactonase: pgl (NCTC10294_00840).
  6-Phospho-D-gluconate <=> D-Ribulose 5-phosphate. 6-Phospho-D-gluconate + NADP+ <=> D-Ribulose 5-phosphate + CO2 + NADPH + H+ (R01528, EC 1.1.1.44). Catalysed by 6-phosphogluconate dehydrogenase: yqjI (NCTC10294_01577).
  6-Phospho-D-gluconate <=> D-Ribulose 5-phosphate. 6-Phospho-D-gluconate + NAD+ <=> D-Ribulose 5-phosphate + CO2 + NADH + H+ (R10221, EC 1.1.1.343). Catalysed by 6-phosphogluconate dehydrogenase: yqjI.
  beta-D-Glucose 6-phosphate <=> D-Glucono-1,5-lactone 6-phosphate. beta-D-Glucose 6-phosphate + NAD+ <=> D-Glucono-1,5-lactone 6-phosphate + NADH + H+ (R10907, EC 1.1.1.363). Catalysed by glucose-6-phosphate 1-dehydrogenase: zwf.
  alpha-D-Glucose 6-phosphate <=> beta-D-Fructose 6-phosphate (R02740, EC 5.3.1.9). Catalysed by glucose-6-phosphate isomerase: pgi2.
  alpha-D-Glucose 6-phosphate <=> D-Fructose 6-phosphate (R13199, EC 5.3.1.9). Catalysed by glucose-6-phosphate isomerase: pgi2.
  D-Glucose 1-phosphate <=> D-Glucose 6-phosphate (R08639, EC 5.4.2.2). Catalysed by phosphomannomutase / phosphoglucomutase: algC.
  D-Glucose 6-phosphate <=> D-Glucose. ATP + D-Glucose <=> ADP + D-Glucose 6-phosphate (R00299, EC 2.7.1.2). Catalysed by glucokinase: glk (NCTC10294_00839).
  D-Glucose 6-phosphate <=> D-Fructose 6-phosphate (R00771, EC 5.3.1.9). Catalysed by glucose-6-phosphate isomerase: pgi2.
  1D-myo-Inositol 3-phosphate <=> myo-Inositol. 1D-myo-Inositol 3-phosphate + H2O <=> myo-Inositol + Orthophosphate (R01187, EC 3.1.3.25). Catalysed by myo-inositol-1(or 4)-monophosphatase: suhB_1 (NCTC10294_00606), suhB_2 (NCTC10294_01783).
  L-Homoserine <=> O-Succinyl-L-homoserine. Succinyl-CoA + L-Homoserine <=> CoA + O-Succinyl-L-homoserine (R01777, EC 2.3.1.46). Catalysed by homoserine O-acetyltransferase/O-succinyltransferase: metX (NCTC10294_00874).
  O-Succinyl-L-homoserine <=> Succinate + L-Cystathionine. O-Succinyl-L-homoserine + L-Cysteine <=> L-Cystathionine + Succinate (R03260, EC 2.5.1.48). Catalysed by cystathionine gamma-synthase: metC (NCTC10294_00448).
  Succinate <=> Succinyl-CoA. ATP + Succinate + CoA <=> ADP + Orthophosphate + Succinyl-CoA (R00405, EC 6.2.1.5). Catalysed by succinyl-CoA synthetase alpha subunit: sucD (NCTC10294_00855); succinyl-CoA synthetase beta subunit: sucC (NCTC10294_00856).
  Succinate <=> Fumarate. Quinone + Succinate <=> Hydroquinone + Fumarate (R02164, EC 1.3.5.1). Catalysed by succinate dehydrogenase flavoprotein subunit: sdhA (NCTC10294_00864); succinate dehydrogenase iron-sulfur subunit: sdhB (NCTC10294_00863); succinate dehydrogenase cytochrome b subunit: sdhC (NCTC10294_00866); succinate dehydrogenase membrane anchor subunit: sdhD (NCTC10294_00865).
  L-Threonine <=> 2-Oxobutanoate. L-Threonine <=> 2-Oxobutanoate + Ammonia (R00996, EC 4.3.1.19). Catalysed by threonine dehydratase: ilvA.
  Fe-coproporphyrin III <=> Coproporphyrin III. Fe-coproporphyrin III + 2 H+ <=> Coproporphyrin III + Fe2+ (R11329, EC 4.99.1.9). Catalysed by protoporphyrin/coproporphyrin ferrochelatase: hemH.
  Aminofructose 6-phosphate <=> Iminoerythrose 4-phosphate. Aminofructose 6-phosphate + D-Ribose 5-phosphate <=> Iminoerythrose 4-phosphate + Sedoheptulose 7-phosphate (R06590, EC 2.2.1.1). Catalysed by transketolase: tktA.
  AMP <=> ADP. ATP + AMP <=> 2 ADP (R00127, EC 2.7.4.3). Catalysed by adenylate kinase: adk (NCTC10294_00460).
  IMP <=> 1-(5'-Phosphoribosyl)-5-formamido-4-imidazolecarboxamide. IMP + H2O <=> 1-(5'-Phosphoribosyl)-5-formamido-4-imidazolecarboxamide (R01127, EC 3.5.4.10). Catalysed by phosphoribosylaminoimidazolecarboxamide formyltransferase / IMP cyclohydrolase: purH (NCTC10294_01220).
  IMP <=> Xanthosine 5'-phosphate. IMP + NAD+ + H2O <=> Xanthosine 5'-phosphate + NADH + H+ (R01130, EC 1.1.1.205). Catalysed by IMP dehydrogenase: guaB (NCTC10294_00736).
  Xanthosine 5'-phosphate <=> Xanthine. Xanthosine 5'-phosphate + Diphosphate <=> Xanthine + 5-Phospho-alpha-D-ribose 1-diphosphate (R02142, EC 2.4.2.8). Catalysed by hypoxanthine phosphoribosyltransferase: hpt (NCTC10294_01367).
  Xanthosine 5'-phosphate <=> Xanthosine. Xanthosine 5'-phosphate + H2O <=> Xanthosine + Orthophosphate (R02719, EC 3.1.3.5). Catalysed by 5'-nucleotidase: NCTC10294_01471; 5'/3'-nucleotidase: surE (NCTC10294_00969).
  L-Asparagine <=> L-Aspartate. L-Asparagine + H2O <=> L-Aspartate + Ammonia (R00485, EC 3.5.1.1). Catalysed by L-asparaginase: ansA (NCTC10294_01151).
  Ethanol <=> Acetaldehyde. Ethanol + NAD+ <=> Acetaldehyde + NADH + H+ (R00754, EC 1.1.1.1). Catalysed by S-(hydroxymethyl)glutathione dehydrogenase / alcohol dehydrogenase: adhC (NCTC10294_00817); alcohol dehydrogenase, propanol-preferring: adhA (NCTC10294_00197).
  5-Phosphoribosylamine <=> 5-Phospho-alpha-D-ribose 1-diphosphate. 5-Phosphoribosylamine + Diphosphate + L-Glutamate <=> L-Glutamine + 5-Phospho-alpha-D-ribose 1-diphosphate + H2O (R01072, EC 2.4.2.14). Catalysed by amidophosphoribosyltransferase: purF (NCTC10294_00330).
  L-Leucine <=> 4-Methyl-2-oxopentanoate. L-Leucine + 2-Oxoglutarate <=> 4-Methyl-2-oxopentanoate + L-Glutamate (R01090, EC 2.6.1.42). Catalysed by branched-chain amino acid aminotransferase: ilvE.
  beta-D-Glucose <=> beta-D-Glucose 6-phosphate. ATP + beta-D-Glucose <=> ADP + beta-D-Glucose 6-phosphate (R01600, EC 2.7.1.2). Catalysed by glucokinase: glk.
  Apo-[acyl-carrier protein] <=> Acyl-carrier protein. CoA + Apo-[acyl-carrier protein] <=> Adenosine 3',5'-bisphosphate + Acyl-carrier protein (R01625, EC 2.7.8.7). Catalysed by holo-[acyl-carrier protein] synthase: acpS (NCTC10294_01248).
  alpha-D-Glucose <=> alpha-D-Glucose 6-phosphate. ATP + alpha-D-Glucose <=> ADP + alpha-D-Glucose 6-phosphate (R01786, EC 2.7.1.2). Catalysed by glucokinase: glk.
  (R,R)-Butane-2,3-diol <=> (R)-Acetoin. (R,R)-Butane-2,3-diol + NAD+ <=> (R)-Acetoin + NADH + H+ (R02946, EC 1.1.1.4). Catalysed by (R,R)-butanediol dehydrogenase / meso-butanediol dehydrogenase / diacetyl reductase: gutB (NCTC10294_00259).
  5-Phosphoribosylamine <=> 5'-Phosphoribosylglycinamide. ATP + 5-Phosphoribosylamine + Glycine <=> ADP + Orthophosphate + 5'-Phosphoribosylglycinamide (R04144, EC 6.3.4.13). Catalysed by phosphoribosylamine---glycine ligase: purD (NCTC10294_01553).
  5'-Phosphoribosylglycinamide <=> 5'-Phosphoribosyl-N-formylglycinamide. 10-Formyltetrahydrofolate + 5'-Phosphoribosylglycinamide <=> Tetrahydrofolate + 5'-Phosphoribosyl-N-formylglycinamide (R04325, EC 2.1.2.2). Catalysed by phosphoribosylglycinamide formyltransferase 1: purN (NCTC10294_01031).
  5'-Phosphoribosyl-N-formylglycinamide <=> 2-(Formamido)-N1-(5'-phosphoribosyl)acetamidine. ATP + 5'-Phosphoribosyl-N-formylglycinamide + L-Glutamine + H2O <=> ADP + Orthophosphate + 2-(Formamido)-N1-(5'-phosphoribosyl)acetamidine + L-Glutamate (R04463, EC 6.3.5.3). Catalysed by phosphoribosylformylglycinamidine synthase: purL (NCTC10294_01454).
  2-(Formamido)-N1-(5'-phosphoribosyl)acetamidine <=> Aminoimidazole ribotide. ATP + 2-(Formamido)-N1-(5'-phosphoribosyl)acetamidine <=> ADP + Orthophosphate + Aminoimidazole ribotide (R04208, EC 6.3.3.1). Catalysed by phosphoribosylformylglycinamidine cyclo-ligase: purM (NCTC10294_00691).
  Aminoimidazole ribotide <=> 5-Carboxyamino-1-(5-phospho-D-ribosyl)imidazole. ATP + Aminoimidazole ribotide + HCO3- <=> ADP + Orthophosphate + 5-Carboxyamino-1-(5-phospho-D-ribosyl)imidazole (R07404, EC 6.3.4.18). Catalysed by 5-(carboxyamino)imidazole ribonucleotide synthase: purK (NCTC10294_00791).
  5-Carboxyamino-1-(5-phospho-D-ribosyl)imidazole <=> 1-(5-Phospho-D-ribosyl)-5-amino-4-imidazolecarboxylate (R07405, EC 5.4.99.18). Catalysed by 5-(carboxyamino)imidazole ribonucleotide mutase: purE (NCTC10294_00498).
  1-(5-Phospho-D-ribosyl)-5-amino-4-imidazolecarboxylate <=> 1-(5'-Phosphoribosyl)-5-amino-4-(N-succinocarboxamide)-imidazole. ATP + 1-(5-Phospho-D-ribosyl)-5-amino-4-imidazolecarboxylate + L-Aspartate <=> ADP + Orthophosphate + 1-(5'-Phosphoribosyl)-5-amino-4-(N-succinocarboxamide)-imidazole (R04591, EC 6.3.2.6). Catalysed by phosphoribosylaminoimidazole-succinocarboxamide synthase: purC (NCTC10294_00397).
  1-(5'-Phosphoribosyl)-5-amino-4-(N-succinocarboxamide)-imidazole <=> 1-(5'-Phosphoribosyl)-5-amino-4-imidazolecarboxamide. 1-(5'-Phosphoribosyl)-5-amino-4-(N-succinocarboxamide)-imidazole <=> Fumarate + 1-(5'-Phosphoribosyl)-5-amino-4-imidazolecarboxamide (R04559, EC 4.3.2.2). Catalysed by adenylosuccinate lyase: purB (NCTC10294_01490).
  1-(5'-Phosphoribosyl)-5-amino-4-imidazolecarboxamide <=> 1-(5'-Phosphoribosyl)-5-formamido-4-imidazolecarboxamide. 10-Formyltetrahydrofolate + 1-(5'-Phosphoribosyl)-5-amino-4-imidazolecarboxamide <=> Tetrahydrofolate + 1-(5'-Phosphoribosyl)-5-formamido-4-imidazolecarboxamide (R04560, EC 2.1.2.3). Catalysed by phosphoribosylaminoimidazolecarboxamide formyltransferase / IMP cyclohydrolase: purH.
  2-Octaprenyl-6-methoxy-1,4-benzoquinone <=> 2-Octaprenyl-3-methyl-6-methoxy-1,4-benzoquinone. 2-Octaprenyl-6-methoxy-1,4-benzoquinone + S-Adenosyl-L-methionine <=> 2-Octaprenyl-3-methyl-6-methoxy-1,4-benzoquinone + S-Adenosyl-L-homocysteine (R04990). Catalysed by demethylmenaquinone methyltransferase / 2-methoxy-6-polyprenyl-1,4-benzoquinol methylase: ubiE.
  2-Octaprenyl-3-methyl-5-hydroxy-6-methoxy-1,4-benzoquinone <=> Ubiquinone-8. 2-Octaprenyl-3-methyl-5-hydroxy-6-methoxy-1,4-benzoquinone + S-Adenosyl-L-methionine <=> Ubiquinone-8 + S-Adenosyl-L-homocysteine (R05614, EC 2.1.1.64). Catalysed by 2-polyprenyl-6-hydroxyphenyl methylase / 3-demethylubiquinone-9 3-methyltransferase: ubiG.
  meso-2,3-Butanediol <=> (S)-Acetoin. meso-2,3-Butanediol + NAD+ <=> (S)-Acetoin + NADH + H+ (R10504, EC 1.1.1.-). Catalysed by (R,R)-butanediol dehydrogenase / meso-butanediol dehydrogenase / diacetyl reductase: gutB.
  UDP-glucose <=> D-Glucose 1-phosphate. UTP + D-Glucose 1-phosphate <=> Diphosphate + UDP-glucose (R00289, EC 2.7.7.9). Catalysed by UTP--glucose-1-phosphate uridylyltransferase: galU (NCTC10294_00285).
  Prephytoene diphosphate <=> all-trans-Phytoene + Diphosphate (R07270, EC 2.5.1.32). Catalysed by 15-cis-phytoene synthase: crtM_1.
  Enzyme N6-(dihydrolipoyl)lysine + NAD+ <=> Enzyme N6-(lipoyl)lysine + NADH + H+ (R07618, EC 1.8.1.4). Catalysed by dihydrolipoyl dehydrogenase: lpdA, lpd, pdhD.

Other genes on the map:
  plsX (NCTC10294_01796): putative glycerol-3-phosphate acyltransferase PlsX [K03621; EC 2.3.1.274]

Modules complete in this genome:
  Valine/isoleucine biosynthesis, pyruvate => valine / 2-oxobutanoate => isoleucine (M00019)
  Cysteine biosynthesis, serine => cysteine (M00021)
  Shikimate pathway, phosphoenolpyruvate + erythrose-4P => chorismate (M00022)
  Tryptophan biosynthesis, chorismate => tryptophan (M00023)
  Phenylalanine biosynthesis, chorismate => phenylpyruvate => phenylalanine (M00024)
  Threonine biosynthesis, aspartate => homoserine => threonine (M00018)
  Heme biosynthesis, plants and bacteria, glutamate => heme (M00121)
  Leucine biosynthesis, 2-oxoisovalerate => 2-oxoisocaproate (M00432)
  dTDP-L-Rha biosynthesis, Glc-1P => dTDP-L-Rha (M00793)
